Pentose phosphate pathway in Saccharomyces cerevisiae S288C
Subsystem of Results_151012_glucose_0.25_iMM904_NADcorrected_1127_FTHFLm (tlawrence3/Tasmanian-Devil), a genome-scale metabolic model of Saccharomyces cerevisiae S288C. It holds 11 reactions and 15 genes.
The model file names no subsystems; reactions are grouped by the subsystem or pathway that their identifiers have in BiGG, VMH, KEGG or MetaCyc, so a group may be only a fragment of its pathway.

1. R_G6PDH2
   D Glucose 6 phosphate + Nicotinamide adenine dinucleotide phosphate => 6 phospho D glucono 1 5 lactone + H + Nicotinamide adenine dinucleotide phosphate reduced  (cytosol)
   Genes: ZWF1

2. 6-phosphogluconolactonase (R_PGL), EC 3.1.1.31
   6 phospho D glucono 1 5 lactone + H2O => 6 Phospho D gluconate + H  (cytosol)
   Genes: SOL1 or SOL3 or SOL4 or SOL2

3. Phosphogluconate dehydrogenase (R_GND), EC 1.1.1.351, 1.1.1.44
   6 Phospho D gluconate + Nicotinamide adenine dinucleotide phosphate => CO2 + Nicotinamide adenine dinucleotide phosphate reduced + D Ribulose 5 phosphate  (cytosol)
   Genes: GND2 or GND1

4. Ribulose 5-phosphate 3-epimerase (R_RPE), EC 5.1.3.1
   D Ribulose 5 phosphate <=> D Xylulose 5 phosphate  (cytosol)
   Genes: RPE1

5. Transketolase (R_TKT1), EC 2.2.1.1
   alpha D Ribose 5 phosphate + D Xylulose 5 phosphate <=> Glyceraldehyde 3 phosphate + Sedoheptulose 7 phosphate  (cytosol)
   Genes: TKL2 or TKL1

6. Transketolase (R_TKT2), EC 2.2.1.1
   D Erythrose 4 phosphate + D Xylulose 5 phosphate <=> D Fructose 6 phosphate + Glyceraldehyde 3 phosphate  (cytosol)
   Genes: TKL1 or TKL2

7. Phosphofructokinase (s7p) (R_PFK_3), EC 2.7.1, 2.7.1.11
   ATP + Sedoheptulose 7 phosphate => ADP + H + Sedoheptulose 1 7 bisphosphate  (cytosol)
   Genes: PFK1 and PFK2

8. Sedoheptulose 1,7-bisphosphate D-glyceraldehyde-3-phosphate-lyase (R_FBA3), EC 4.1.2, 4.1.2.13
   Sedoheptulose 1 7 bisphosphate <=> Dihydroxyacetone_phosphate + D Erythrose 4 phosphate  (cytosol)
   Genes: FBA1

9. Ribose-5-phosphate isomerase (R_RPI), EC 5.3.1.6
   alpha D Ribose 5 phosphate <=> D Ribulose 5 phosphate  (cytosol)
   Genes: RKI1

10. Glucose 6 phosphate dehydrogenase  endoplasmic reticulum (R_G6PDH2er), EC 1.1.1.363, 1.1.1.49
   D Glucose 6 phosphate + Nicotinamide adenine dinucleotide phosphate => 6 phospho D glucono 1 5 lactone + H + Nicotinamide adenine dinucleotide phosphate reduced  (endoplasmic reticulum)

11. Glucose 6 phosphate isomerase (R_G6PI), EC 5.1.3.15, 5.3.1.9
   D Glucose 6 phosphate <=> beta D glucose 6 phosphate  (cytosol)
   Genes: PGI1